Reactions with no subsystem in Burkholderia rhizoxinica (strain DSM 19002 / CIP 109453 / HKI 454) (part 4 of 5)
Subsystem of Path2Models BMID000000141140, a genome-scale metabolic model of Burkholderia rhizoxinica (strain DSM 19002 / CIP 109453 / HKI 454). It holds 718 reactions and 722 genes.

- H2O + a peptide <-> an L-amino acid + a peptide in the intracellular. MNXR61739_i (EC 3.4.11.1, 3.4.11.14, 3.4.11.16, 3.4.11.9, 3.4.16.5, 3.4.17.1, 3.4.17.18, 3.4.17.19), encoded by MetaCyc_GJIB_1932_MONOMER or MetaCyc_GJIB_1191_MONOMER or MetaCyc_GJIB_2575_MONOMER or MetaCyc_GJIB_599_MONOMER.
- 5-L-glutamyl amino acid + a peptide <-> a (5-L-glutamyl)-L-peptide + an L-amino acid in the intracellular. MNXR61958_i (EC 2.3.2.2), encoded by MetaCyc_GJIB_897_MONOMER or MetaCyc_GJIB_898_MONOMER.
- H2O + a O-sialoglycoprotein <-> a peptide in the intracellular. MNXR61809_i (EC 3.4.24.57), encoded by MetaCyc_GJIB_3346_MONOMER or MetaCyc_GJIB_997_MONOMER.
- H2O + a peptide with a leader sequence <-> a leader sequence + a peptide in the intracellular. MNXR61786_i (EC 3.4.21.89), encoded by MetaCyc_GJIB_788_MONOMER or MetaCyc_GJIB_3805_MONOMER or MetaCyc_GJIB_808_MONOMER.
- H2O + a 5-oxoprolyl-peptide <-> a peptide + 5-oxo-L-prolinate in the intracellular. MNXR61767_i (EC 3.4.19.3, 3.4.19.6), encoded by MetaCyc_GJIB_2843_MONOMER.
- a peptide <-> a cleaved lipoprotein signal peptide + H2O in the intracellular. MNXR63863_i (EC 3.4.21.-), encoded by MetaCyc_GJIB_788_MONOMER.
- a prolipoprotein + H2O <-> a cleaved lipoprotein signal peptide + lipoprotein in the intracellular. MNXR61799_i (EC 3.4.23.36), encoded by MetaCyc_GJIB_557_MONOMER or MetaCyc_GJIB_1174_MONOMER.
- 2 H(+) + an N-acylated amino acid + a peptide <-> an N-acylated peptide + H2O in the intracellular. MNXR61856_i (EC 3.4.19.1), encoded by MetaCyc_GJIB_2779_MONOMER.
- thioredoxin + ribonucleoside diphosphate <-> thioredoxin disulfide + H2O + 2'-deoxyribonucleoside diphosphate in the intracellular. 2'-Deoxyribonucleoside diphosphate:oxidized-thioredoxin 2'-oxidoreductase (EC 1.17.4.1), encoded by MetaCyc_GJIB_359_MONOMER or MetaCyc_GJIB_361_MONOMER.
- a DNA containing 6-O-methylguanine + peptidyl-cysteine <-> DNA (without 6-O-methylguanine) + a protein-S-methyl-L-cysteine in the intracellular. MNXR61487_i (EC 2.1.1.63), encoded by MetaCyc_GJIB_84_MONOMER or MetaCyc_GJIB_468_MONOMER.
- H2O + beta-D-mannoside <-> beta-D-mannose + A in the intracellular. MNXR61703_i (EC 3.2.1.25), encoded by MetaCyc_GJIB_3612_MONOMER.
- H2O + N5-hydroxy-L-ornithine <-> H(+) + L-ornithinium(1+) + dioxygen in the intracellular. MNXR21245_i, encoded by MetaCyc_GJIB_3169_MONOMER.
- H(+) + 2-iminoacetate + hydrogen peroxide <-> glycine + dioxygen in the intracellular. MNXR22261_i (EC 1.4.3.19), encoded by MetaCyc_GJIB_1121_MONOMER.
- glycine + a [glycine-cleavage complex H protein] N6-lipoyl-L-lysine <-> a [glycine-cleavage complex H protein] N6-aminomethyldihydrolipoyl-L-lysine + CO(2) in the intracellular. MNXR20389_i (EC 1.4.4.2), encoded by MetaCyc_GJIB_159_MONOMER.
- H(+) + a hexanoyl-[acp] + malonyl-CoA <-> CoA + CO(2) + a 3-oxo-octanoyl-[acp] in the intracellular. MNXR63793_i (EC 2.3.1.41), encoded by MetaCyc_GJIB_795_MONOMER or MetaCyc_GJIB_799_MONOMER or MetaCyc_GJIB_3284_MONOMER.
- H(+) + 5'-S-methyl-5'-thioadenosine + AAI + holo-[acyl-carrier protein] <-> S-adenosyl-L-methionine + a 3-oxo-octanoyl-[acp] in the intracellular. MNXR62126_i (EC 2.3.1.184), no gene assigned.
- H(+) + S-adenosyl-L-homocysteine + menaquinol-8 <-> S-adenosyl-L-methionine + 2-demethylmenaquinol-8 in the intracellular. MNXR710_i (EC 2.1.1.163), encoded by MetaCyc_GJIB_3229_MONOMER or MetaCyc_GJIB_2622_MONOMER.
- H(+) + ubiquinol-7 + S-adenosyl-L-homocysteine <-> S-adenosyl-L-methionine + 3-demethylubiquinol-7 in the intracellular. MNXR23718_i (EC 2.1.1.64), no gene assigned.
- H(+) + S-adenosyl-L-homocysteine + ubiquinol-9 <-> S-adenosyl-L-methionine + 3-demethylubiquinol-9 in the intracellular. MNXR35271_i (EC 2.1.1.64), no gene assigned.
- H(+) + S-adenosyl-L-homocysteine + ubiquinol-6 <-> S-adenosyl-L-methionine + 3-demethylubiquinol-6 in the intracellular. MNXR13760_i (EC 2.1.1.64), encoded by MetaCyc_GJIB_709_MONOMER.
- H(+) + 5'-S-methyl-5'-thioadenosine + N-(3-oxohexanoyl)homoserine lactone + holo-[acyl-carrier protein] <-> S-adenosyl-L-methionine + a 3-oxo-hexanoyl-[acp] in the intracellular. MNXR62127_i (EC 2.3.1.184), encoded by MetaCyc_GJIB_2533_MONOMER.
- H(+) + 5'-S-methyl-5'-thioadenosine + N-(3-oxododecanoyl)homoserine lactone + holo-[acyl-carrier protein] <-> S-adenosyl-L-methionine + a 3-oxo-dodecanoyl-[acp] in the intracellular. MNXR62128_i (EC 2.3.1.184), encoded by MetaCyc_GJIB_2533_MONOMER.
- H(+) + 5'-S-methyl-5'-thioadenosine + an acyl-homoserine lactone + holo-[acyl-carrier protein] <-> S-adenosyl-L-methionine + acyl-[acyl-carrier protein] in the intracellular. MNXR61507_i (EC 2.3.1.184), encoded by MetaCyc_GJIB_2533_MONOMER.
- H(+) + NADH(2-) + a trans-2-enoyl-[acyl-carrier protein] <-> NAD(+) + acyl-[acyl-carrier protein] in the intracellular. acyl-[acyl-carrier-protein]:NAD+ oxidoreductase (EC 1.3.1.9), encoded by MetaCyc_GJIB_229_MONOMER or MetaCyc_GJIB_1322_MONOMER or MetaCyc_GJIB_3215_MONOMER.
- H(+) + NADH(2-) + a trans-Δ2-decenoyl-[acp] <-> a decanoyl-[acp] + NAD(+) in the intracellular. MNXR23951_i (EC 1.3.1.9), encoded by MetaCyc_GJIB_229_MONOMER or MetaCyc_GJIB_1322_MONOMER or MetaCyc_GJIB_3215_MONOMER.
- H(+) + NADH(2-) + a trans hexadecenoyl-[acp] <-> a palmitoyl-[acp] + NAD(+) in the intracellular. MNXR23954_i (EC 1.3.1.9), encoded by MetaCyc_GJIB_229_MONOMER or MetaCyc_GJIB_1322_MONOMER or MetaCyc_GJIB_3215_MONOMER.
- 5,6,7,8-tetrahydrobiopterin + NAD(+) <-> H(+) + NADH(2-) + 7,8-dihydrobiopterin in the intracellular. MNXR37719_i (EC 1.5.1.-), no gene assigned.
- 4a-hydroxytetrahydrobiopterin <-> H2O + 7,8-dihydrobiopterin in the intracellular. MNXR37718_i (EC 4.2.1.96), encoded by MetaCyc_GJIB_122_MONOMER.
- NADH(2-) + H2O <-> (6S)-6beta-hydroxy-1,4,5,6-tetrahydronicotinamide adenine dinucleotide in the intracellular. MNXR22348_i, no gene assigned.
- NADH(2-) + H2O <-> (6R)-6beta-hydroxy-1,4,5,6-tetrahydronicotinamide adenine dinucleotide in the intracellular. MNXR22349_i, no gene assigned.
- H(+) + NADH(2-) + a trans-octadec-2-enoyl-[acp] <-> a stearoyl-[acp] + NAD(+) in the intracellular. MNXR23934_i (EC 1.3.1.9), no gene assigned.
- NADH(2-) + 3-ammonio-2-oxopropyl phosphate(1-) + CO(2) <-> 4-(phosphonooxy)-L-threonine + NAD(+) in the intracellular. 4-(phosphonooxy)threonine:NAD oxidoreductase (EC 1.1.1.262), encoded by MetaCyc_GJIB_2570_MONOMER or MetaCyc_GJIB_2571_MONOMER.
- H(+) + NADH(2-) + a trans hex-2-enoyl-[acp] <-> a hexanoyl-[acp] + NAD(+) in the intracellular. MNXR23949_i (EC 1.3.1.9), no gene assigned.
- H(+) + NADH(2-) + a trans dodec-2-enoyl-[acp] <-> a dodecanoyl-[acp] + NAD(+) in the intracellular. MNXR23952_i (EC 1.3.1.9), no gene assigned.
- H(+) + NADH(2-) + 3-[(3aS,4S,5R,7aS)-5-hydroxy-7a-methyl-1-oxo-octahydro-1H-inden-4-yl]-3-oxopropanoyl-CoA <-> NAD(+) + 3-[(3aS,4S,5R,7aS)-5-hydroxy-7a-methyl-1-oxo-octahydro-1H-inden-4-yl]-3-hydroxypropanoyl-CoA in the intracellular. MNXR22345_i (EC 1.1.1.35), no gene assigned.
- H2O + (2E)-3-[(3aS,4S,5R,7aS)-5-hydroxy-7a-methyl-1-oxo-octahydro-1H-inden-4-yl]prop-2-enoyl-CoA <-> 3-[(3aS,4S,5R,7aS)-5-hydroxy-7a-methyl-1-oxo-octahydro-1H-inden-4-yl]-3-hydroxypropanoyl-CoA in the intracellular. MNXR22344_i (EC 4.2.1.-), no gene assigned.
- H(+) + NADH(2-) + acetoacetyl-CoA <-> (S)-3-hydroxybutanoyl-CoA(4-) + NAD(+) in the intracellular. MNXR62429_i (EC 1.1.1.35), encoded by MetaCyc_GJIB_3449_MONOMER.
- H(+) + NADH(2-) + 2-methylbutanal <-> 2-methylbutan-1-ol + NAD(+) in the intracellular. MNXR22908_i (EC 1.1.1.1), encoded by MetaCyc_GJIB_259_MONOMER.
- H(+) + NADH(2-) + 3-indoleglycolaldehyde <-> NAD(+) + indole-3-glycol in the intracellular. MNXR22689_i (EC 1.1.1.1), encoded by MetaCyc_GJIB_259_MONOMER.
- 2 H2O + L-1-piperideine-6-carboxylate + NAD(+) <-> H(+) + NADH(2-) + L-2-aminoadipate in the intracellular. MNXR23091_i (EC 1.2.1.-), encoded by MetaCyc_GJIB_1171_MONOMER.
- H(+) + CoA + penicillin K + L-2-aminoadipate <-> isopenicillin N(1-) + H2O + octanoyl-CoA(4-) in the intracellular. MNXR23466_i (EC 2.3.1.164), encoded by MetaCyc_GJIB_3147_MONOMER.
- CoA + 3-oxodecanoyl-CoA <-> acetyl-CoA(4-) + octanoyl-CoA(4-) in the intracellular. MNXR63113_i (EC 2.3.1.16), no gene assigned.
- CoA + a ribosomal protein-N-acetyl-L-alanine <-> acetyl-CoA(4-) + a ribosomal protein-L-alanine in the intracellular. MNXR19372_i (EC 2.3.1.128), encoded by MetaCyc_GJIB_3345_MONOMER.
- CoA + 3,22-dioxochol-4-en-24-oyl-CoA <-> acetyl-CoA(4-) + 3-oxo-23,24-bisnorchol-4-en-22-oyl-CoA in the intracellular. MNXR22325_i (EC 2.3.1.16), encoded by MetaCyc_GJIB_1215_MONOMER or MetaCyc_GJIB_2608_MONOMER.
- 3 H(+) + acetyl-CoA(4-) + 3-hydroxyadipyl-CoA <-> CoA + 2-[(1R,6S)-1,6-dihydroxycyclohexa-2,4-dien-1-yl]acetyl-coA + 2 H2O in the intracellular. MNXR55229_i, encoded by MetaCyc_GJIB_3111_MONOMER.
- CoA + 3-oxo-fatty acyl-CoA(4-) <-> acetyl-CoA(4-) + a 2,3,4-saturated fatty acyl CoA in the intracellular. MNXR61995_i (EC 2.3.1.16), encoded by MetaCyc_GJIB_1215_MONOMER or MetaCyc_GJIB_2608_MONOMER.
- diphosphate(3-) + AMP + a 2,3,4-saturated fatty acyl CoA <-> CoA + ATP + a 2,3,4-saturated fatty acid in the intracellular. MNXR61858_i (EC 6.2.1.3), encoded by MetaCyc_GJIB_148_MONOMER or MetaCyc_GJIB_309_MONOMER.
- acetate + a 2,3,4-saturated fatty acyl CoA <-> acetyl-CoA(4-) + fatty acid anion in the intracellular. MNXR61847_i (EC 2.8.3.8), encoded by MetaCyc_GJIB_2970_MONOMER.
- H2O + acyl-CoA <-> H(+) + CoA + fatty acid anion in the intracellular. Acyl-CoA hydrolase (EC 3.1.2.18, 3.1.2.19, 3.1.2.20), encoded by MetaCyc_GJIB_2085_MONOMER or MetaCyc_GJIB_2603_MONOMER.
- H2O + a N-acyl-D-amino acid <-> fatty acid anion + a D-amino acid in the intracellular. N-Acyl-D-amino acid amidohydrolase (EC 3.5.1.81), encoded by MetaCyc_GJIB_2634_MONOMER.
- H2O + 1,2-diacyl-sn-glycerol <-> H(+) + 2-acylglycerol + fatty acid anion in the intracellular. 1,2-Diacyl-sn-glycerol acylhydrolase (EC 3.1.1.-, 3.1.1.3), no gene assigned.
- 2-acylglycerol <-> a monoacylglycerol in the intracellular. MNXR63184_i, no gene assigned.
- H2O + an N-acylated aliphatic-L-amino acid <-> fatty acid anion + an aliphatic L-amino acid in the intracellular. MNXR61872_i (EC 3.5.1.14), encoded by MetaCyc_GJIB_307_MONOMER or MetaCyc_GJIB_1025_MONOMER.
- H(+) + fatty acid anion + phosphate <-> acyl monophosphate + H2O in the intracellular. Acyl phosphate phosphohydrolase (EC 3.6.1.7), encoded by MetaCyc_GJIB_2978_MONOMER.
- fatty acid anion + 1-alkyl-glycerone 3-phosphate <-> 1-acylglycerone 3-phosphate + fatty alcohol in the intracellular. MNXR61866_i (EC 2.5.1.26), encoded by MetaCyc_GJIB_72_MONOMER.
- H2O + 3-acylpyruvate <-> H(+) + pyruvate + fatty acid anion in the intracellular. 3-Acylpyruvate acylhydrolase (EC 3.7.1.5), encoded by MetaCyc_GJIB_2680_MONOMER.
- pyruvate + 3'-phospho-L-histidine <-> a [protein]-L-histidine + phosphoenolpyruvate in the intracellular. MNXR61613_i (EC 2.7.3.9), encoded by MetaCyc_GJIB_2721_MONOMER.
- H(+) + a protein N-phospho-L-histidine + ADP <-> ATP + a [protein]-L-histidine in the intracellular. MNXR19579_i (EC 2.7.13.3), encoded by MetaCyc_GJIB_2044_MONOMER.
- 3'-phospho-L-histidine + alpha-lactose <-> lactose 6-phosphate + a [protein]-L-histidine in the intracellular. MNXR62005_i (EC 2.7.1.69), encoded by MetaCyc_GJIB_2661_MONOMER or MetaCyc_GJIB_2723_MONOMER.
- H2O + a [protein]-L-histidine + D-fructofuranose 1-phosphate(2-) <-> keto-D-fructose + 3'-phospho-L-histidine in the intracellular. MNXR61950_i (EC 2.7.1.69), encoded by MetaCyc_GJIB_2661_MONOMER or MetaCyc_GJIB_2723_MONOMER.
- sucrose + 3'-phospho-L-histidine <-> a [protein]-L-histidine + sugar phosphate in the intracellular. MNXR61610_i (EC 2.7.1.69), encoded by MetaCyc_GJIB_2661_MONOMER or MetaCyc_GJIB_2723_MONOMER.
- CO(2) + phosphoenolpyruvate + IDP <-> ITP(3-) + oxaloacetate in the intracellular. MNXR62608_i (EC 4.1.1.32), encoded by MetaCyc_GJIB_2926_MONOMER.
- H2O + oxaloacetate + propanoyl-CoA <-> H(+) + CoA + (2S,3S)-2-methylcitrate(3-) in the intracellular. MNXR61478_i (EC 2.3.3.5), encoded by MetaCyc_GJIB_3004_MONOMER.
- (Z)-but-2-ene-1,2,3-tricarboxylate + H2O <-> (2S,3S)-2-methylcitrate(3-) in the intracellular. MNXR33677_i (EC 4.2.1.79), encoded by MetaCyc_GJIB_2157_MONOMER.
- a menaquinol + oxaloacetate <-> a menaquinone + (S)-malate in the intracellular. MNXR52452_i (EC 1.1.5.4), no gene assigned.
- succinate(2-) + a menaquinone <-> a menaquinol + fumarate(2-) in the intracellular. MNXR52112_i (EC 1.3.5.4), encoded by MetaCyc_GJIB_2149_MONOMER.
- H2O + dinitrogen oxide + a menaquinone <-> 2 nitric oxide + a menaquinol in the intracellular. MNXR62553_i (EC 1.7.5.2), encoded by MetaCyc_GJIB_1714_MONOMER.
- protoporphyrinogen(2-) + 3 a menaquinone <-> 3 a menaquinol + Protoporphyrin in the intracellular. MNXR63934_i (EC 1.3.5.3), no gene assigned.
- H2O + 2 an oxidized pseudoazurin + dinitrogen oxide <-> 2 H(+) + a reduced pseudoazurin + 2 nitric oxide in the intracellular. MNXR22275_i (EC 1.7.9.-), encoded by MetaCyc_GJIB_1714_MONOMER.
- L-canavanine + fumarate(2-) <-> canavaninosuccinate in the intracellular. MNXR22505_i (EC 4.3.2.1), encoded by MetaCyc_GJIB_629_MONOMER.
- oxaloacetate + phosphate <-> bicarbonate + phosphoenolpyruvate in the intracellular. MNXR6776_i (EC 4.1.1.31), encoded by MetaCyc_GJIB_631_MONOMER.
- H(+) + ADP + phosphate + 3-methylglutaconyl-CoA <-> ATP + bicarbonate + 3-methylcrotonyl-CoA in the intracellular. MNXR62030_i (EC 6.4.1.4), encoded by MetaCyc_GJIB_3586_MONOMER or MetaCyc_GJIB_3588_MONOMER.
- H(+) + ADP + phosphate + malonyl-CoA <-> acetyl-CoA(4-) + ATP + bicarbonate in the intracellular. MNXR61852_i (EC 6.4.1.2), encoded by MetaCyc_GJIB_370_MONOMER or MetaCyc_GJIB_1953_MONOMER or MetaCyc_GJIB_2132_MONOMER.
- CoA + 4-hydroxybenzoyl-acetyl-CoA <-> acetyl-CoA(4-) + 4-hydroxybenzoyl-CoA(4-) in the intracellular. MNXR21332_i (EC 2.3.1.16), encoded by MetaCyc_GJIB_1215_MONOMER or MetaCyc_GJIB_2608_MONOMER.
- H(+) + CoA + N-acetylphosphinatothricinate(2-) <-> acetyl-CoA(4-) + phosphinothricin(1-) in the intracellular. acetyl-CoA:phosphinothricin N-acetyltransferase (EC 2.3.1.183), encoded by MetaCyc_GJIB_1685_MONOMER.
- acetoacetate + L-3-aminobutanoyl-CoA(3-) <-> acetyl-CoA(4-) + (5S)-5-amino-3-oxohexanoic acid zwitterion in the intracellular. MNXR20687_i, no gene assigned.
- H2O + 3-[(3aS,4S,5R,7aS)-5-hydroxy-7a-methyl-1-oxo-octahydro-1H-inden-4-yl]-3-oxopropanoyl-CoA <-> H(+) + 3-[(3aS,4S,5R,7aS)-5-hydroxy-7a-methyl-1-oxo-octahydro-1H-indene-4-carboxylate + acetyl-CoA(4-) in the intracellular. MNXR22346_i (EC 3.1.2.-), no gene assigned.
- CoA + N-acetoxyarylamine <-> an N-hydroxy-arylamine + acetyl-CoA(4-) in the intracellular. Acetyl-CoA:N-hydroxyarylamine O-acetyltransferase (EC 2.3.1.118), encoded by MetaCyc_GJIB_3053_MONOMER.
- CoA + β-ketovaleryl-CoA <-> acetyl-CoA(4-) + propanoyl-CoA in the intracellular. MNXR62625_i (EC 2.3.1.9), encoded by MetaCyc_GJIB_1413_MONOMER or MetaCyc_GJIB_2776_MONOMER or MetaCyc_GJIB_2777_MONOMER.
- CoA + 2-methylacetoacetyl-CoA(4-) <-> acetyl-CoA(4-) + propanoyl-CoA in the intracellular. MNXR62028_i (EC 2.3.1.9), encoded by MetaCyc_GJIB_1413_MONOMER or MetaCyc_GJIB_2776_MONOMER or MetaCyc_GJIB_2777_MONOMER.
- CoA + acetoacetyl-CoA <-> 2 acetyl-CoA(4-) in the intracellular. MNXR61851_i (EC 2.3.1.9), encoded by MetaCyc_GJIB_1413_MONOMER or MetaCyc_GJIB_2776_MONOMER or MetaCyc_GJIB_2777_MONOMER.
- CoA + N(3')-acetyl-2-deoxystreptamine antibiotic <-> a 2-deoxystreptamine antibiotic + acetyl-CoA(4-) in the intracellular. Acetyl-CoA:2-deoxystreptamine-antibiotic N3'-acetyltransferase (EC 2.3.1.81), encoded by MetaCyc_GJIB_245_MONOMER.
- CoA + 3-oxo-5,6-dehydrosuberyl-CoA <-> acetyl-CoA(4-) + 2,3-dehydroadipyl-CoA in the intracellular. MNXR63950_i (EC 2.3.1.16, 2.3.1.n11), encoded by MetaCyc_GJIB_1215_MONOMER.
- H2O + 2,3-dehydroadipyl-CoA <-> 3-hydroxyadipyl-CoA in the intracellular. MNXR63951_i (EC 4.2.1.17), encoded by MetaCyc_GJIB_3111_MONOMER or MetaCyc_GJIB_1214_MONOMER or MetaCyc_GJIB_1217_MONOMER or MetaCyc_GJIB_2174_MONOMER or MetaCyc_GJIB_2609_MONOMER or MetaCyc_GJIB_2610_MONOMER or MetaCyc_GJIB_2756_MONOMER or MetaCyc_GJIB_3449_MONOMER.
- CoA + 3-oxoadipyl-CoA(5-) <-> acetyl-CoA(4-) + succinyl-CoA in the intracellular. MNXR63213_i (EC 2.3.1.174), encoded by MetaCyc_GJIB_1215_MONOMER.
- acetoacetate + succinyl-CoA <-> succinate(2-) + acetoacetyl-CoA in the intracellular. MNXR64155_i (EC 2.8.3.5), encoded by MetaCyc_GJIB_1253_MONOMER or MetaCyc_GJIB_1254_MONOMER.
- acetoacetate + butanoyl-CoA <-> butyrate + acetoacetyl-CoA in the intracellular. MNXR61623_i (EC 2.8.3.9), encoded by MetaCyc_GJIB_1253_MONOMER.
- H(+) + butyrate + 1,2-dibutyrin <-> tributyrin + H2O in the intracellular. MNXR10776_i (EC 3.1.1.13, 3.1.1.2, 3.1.1.3), encoded by MetaCyc_GJIB_1631_MONOMER or MetaCyc_GJIB_3680_MONOMER.
- 3-oxo monocarboxylic acid + succinyl-CoA <-> 3-oxo-fatty acyl-CoA(4-) + succinate(2-) in the intracellular. MNXR61630_i (EC 2.8.3.5), encoded by MetaCyc_GJIB_1253_MONOMER or MetaCyc_GJIB_1254_MONOMER.
- ADP + phosphate + succinyl-CoA <-> CoA + succinate(2-) + ATP in the intracellular. MNXR64187_i (EC 6.2.1.5), encoded by MetaCyc_GJIB_2489_MONOMER or MetaCyc_GJIB_2490_MONOMER or MetaCyc_GJIB_2491_MONOMER.
- CoA + O-succinyl-L-homoserinate(1-) <-> L-homoserine zwitterion + succinyl-CoA in the intracellular. MNXR61980_i (EC 2.3.1.46), no gene assigned.
- H(+) + CoA + N(2)-(3-carboxylatopropionyl)-L-arginine(1-) <-> L-argininium(1+) + succinyl-CoA in the intracellular. MNXR61879_i (EC 2.3.1.109), no gene assigned.
- H2O + (S)-2,3,4,5-tetrahydrodipicolinate(2-) + succinyl-CoA <-> CoA + L-2-succinylamino-6-oxoheptanedioate(3-) in the intracellular. MNXR64196_i (EC 2.3.1.117), encoded by MetaCyc_GJIB_1534_MONOMER.
- a biotinylated [BCCP dimer] + malonyl-CoA <-> a carboxylated-biotinylated [BCCP dimer] + acetyl-CoA(4-) in the intracellular. MNXR63875_i (EC 6.4.1.2), encoded by MetaCyc_GJIB_370_MONOMER or MetaCyc_GJIB_1953_MONOMER or MetaCyc_GJIB_2132_MONOMER.
- diphosphate(3-) + AMP + octanoyl-CoA(4-) <-> CoA + ATP + octanoate in the intracellular. MNXR2041_i (EC 6.2.1.2, 6.2.1.3), no gene assigned.
- H(+) + NADH(2-) + (5-hydroxyindol-3-yl)acetaldehyde <-> NAD(+) + 5-hydroxytryptophol in the intracellular. MNXR21032_i (EC 1.1.1.1), encoded by MetaCyc_GJIB_259_MONOMER.
- H(+) + NADH(2-) + 3-methylbutanal <-> isoamylol + NAD(+) in the intracellular. 3-Methylbutanol:NAD(P) oxidoreductase (EC 1.1.1.1, 1.1.1.265), encoded by MetaCyc_GJIB_259_MONOMER.
- phytol + NAD(+) <-> phytenal: C20H38O + NADH(2-) + H(+) in the intracellular. RXN66-478, encoded by MetaCyc_GJIB_259_MONOMER.
- H(+) + NADH(2-) + 3-methoxy-4-hydroxyphenylglycolaldehyde <-> 3-methoxy-4-hydroxyphenylglycol + NAD(+) in the intracellular. MNXR21100_i (EC 1.1.1.1), encoded by MetaCyc_GJIB_259_MONOMER.
- CoA + 3-methyl-2-oxobutanoate + NAD(+) <-> NADH(2-) + CO(2) + isobutyryl-CoA in the intracellular. 3-methyl-2-oxobutanoate:NAD+ oxidoreductase (CoA-mehtylpropanoylating) (EC 1.2.1.25), no gene assigned.
- H(+) + 3-methyl-2-oxobutanoate + an [apo BCAA dehydrogenase E2 protein] N6-lipoyl-L-lysine <-> an [apo BCAA dehydrogenase E2 protein] N6-S-[2-methylpropanoyl]dihydrolipoyl-L-lysine + CO(2) in the intracellular. MNXR61463_i (EC 1.2.4.4), no gene assigned.
- isobutyryl-CoA + an [apo BCAA dehydrogenase E2 protein] N6-dihydrolipoyl-L-lysine <-> an [apo BCAA dehydrogenase E2 protein] N6-S-[2-methylpropanoyl]dihydrolipoyl-L-lysine + CoA in the intracellular. MNXR19382_i (EC 2.3.1.168), no gene assigned.
- H(+) + (3E)-5-oxopent-3-ene-1,2,5-tricarboxylate <-> CO(2) + 2-oxohept-3-enedioate in the intracellular. MNXR7076_i (EC 4.1.1.68), encoded by MetaCyc_GJIB_233_MONOMER.
- 2-oxohept-3-enedioate <-> 2-oxohept-3-enedioate in the intracellular. MNXR15570_i (EC 5.3.3.-), encoded by MetaCyc_GJIB_232_MONOMER.
- H(+) + H(+) + 3-ureido-isobutyrate + H2O <-> CO(2) + NH4(+) + (R)-3-aminoisobutyric acid zwitterion in the intracellular. MNXR55115_i (EC 3.5.1.6), encoded by MetaCyc_GJIB_442_MONOMER.
- 4 H(+) + H2O + 4 porphobilinogen(1-) <-> 4 H(+) + 4 NH4(+) + hydroxymethylbilane in the intracellular. MNXR37222_i (EC 2.5.1.61), encoded by MetaCyc_GJIB_632_MONOMER.
- H2O + uroporphyrinogen III(8-) <-> hydroxymethylbilane in the intracellular. MNXR32575_i (EC 4.2.1.75), encoded by MetaCyc_GJIB_632_MONOMER.
- H(+) + isobutyryl-CoA + FAD <-> H(+) + FADH2 + methylacrylyl-CoA in the intracellular. MNXR62024_i (EC 1.3.8.-), encoded by MetaCyc_GJIB_3589_MONOMER.
- H2O + methylacrylyl-CoA <-> 3-hydroxy-2-methylpropanoyl-CoA(4-) in the intracellular. MNXR62029_i (EC 4.2.1.17), encoded by MetaCyc_GJIB_3111_MONOMER or MetaCyc_GJIB_1214_MONOMER or MetaCyc_GJIB_1217_MONOMER or MetaCyc_GJIB_2174_MONOMER or MetaCyc_GJIB_2609_MONOMER or MetaCyc_GJIB_2610_MONOMER or MetaCyc_GJIB_2756_MONOMER or MetaCyc_GJIB_3449_MONOMER.
- H(+) + CoA + 3-hydroxy-2-isobutyrate <-> 3-hydroxy-2-methylpropanoyl-CoA(4-) + H2O in the intracellular. 3-Hydroxy-2-methylpropanoyl-CoA hydrolase (EC 3.1.2.4), encoded by MetaCyc_GJIB_2024_MONOMER.
- H(+) + NADH(2-) + ketone <-> a secondary alcohol + NAD(+) in the intracellular. Secondary_alcohol:NAD+ oxidoreductase (EC 1.1.1.1, 1.1.1.-), encoded by MetaCyc_GJIB_259_MONOMER.
- H(+) + NADH(2-) + 3-methylthiopropanal <-> 3-methylthiopropanol + NAD(+) in the intracellular. MNXR22914_i (EC 1.1.1.1), encoded by MetaCyc_GJIB_259_MONOMER.
- H(+) + NADH(2-) + a D-aldonolactone <-> D-aldose + NAD(+) in the intracellular. MNXR49180_i (EC 1.1.1.121), encoded by MetaCyc_GJIB_758_MONOMER.
- H(+) + NADH(2-) + 3-chlorobenzaldehyde <-> NAD(+) + 3-chlorobenzyl alcohol in the intracellular. MNXR10135_i (EC 1.1.1.90), encoded by MetaCyc_GJIB_1591_MONOMER.
- H(+) + NADH(2-) + an aromatic aldehyde <-> phenol + NAD(+) in the intracellular. MNXR61882_i (EC 1.1.1.90), encoded by MetaCyc_GJIB_1591_MONOMER.
- H2O + phenyl acetate <-> H(+) + acetate + phenol in the intracellular. phenyl acetate acetylhydrolase (EC 3.1.1.2), encoded by MetaCyc_GJIB_3363_MONOMER.
- spermidine(3+) + acetate <-> N(8)-acetylspermidinium(2+) + H2O in the intracellular. N8-acetylspermidine amidohydrolase (EC 3.5.1.48), encoded by MetaCyc_GJIB_731_MONOMER.
- H2O + NAD(+) + 3-chlorobenzaldehyde <-> 2 H(+) + NADH(2-) + 3-chlorobenzoate in the intracellular. MNXR24082_i (EC 1.2.1.28), encoded by MetaCyc_GJIB_1590_MONOMER.
- H(+) + DNA-6-Methyl-Amino-Purines + S-adenosyl-L-homocysteine <-> DNA-Adenines + S-adenosyl-L-methionine in the intracellular. R02961 (EC 2.1.1.72), encoded by MetaCyc_GJIB_3780_MONOMER or MetaCyc_GJIB_196_MONOMER or MetaCyc_GJIB_475_MONOMER or MetaCyc_GJIB_2134_MONOMER.
- S-alkyl-L-cysteine + glycine <-> a [Cys-Gly]-S-conjugate + H2O in the intracellular. MNXR36124_i (EC 3.4.11.2), encoded by MetaCyc_GJIB_684_MONOMER.
- H2O + 4-hydroxy-2-nonenal-[Cys-Gly] conjugate <-> glycine + 4-hydroxy-2-nonenal-[L-Cys] conjugate in the intracellular. MNXR63160_i (EC 3.4.11.2), no gene assigned.
- 5,6,7,8-tetrahydrobiopterin + dioxygen + L-phenylalanine <-> 4a-hydroxytetrahydrobiopterin + L-tyrosine zwitterion in the intracellular. L-phenylalanine,tetrahydrobiopterin:oxygen oxidoreductase(4-hydroxylating) (EC 1.14.16.1), no gene assigned.
- 2 H(+) + 2 superoxide <-> hydrogen peroxide + dioxygen in the intracellular. superoxide:superoxide oxidoreductase (EC 1.15.1.1), encoded by MetaCyc_GJIB_537_MONOMER or MetaCyc_GJIB_626_MONOMER.
- sn-glycerol 1-phosphate(2-) + a diacylglycerol prolipoprotein <-> a prolipoprotein + sn-glycerol 3-phosphate(2-) in the intracellular. MNXR63856_i, encoded by MetaCyc_GJIB_604_MONOMER.
- ATP + a glutamine synthase <-> diphosphate(3-) + adenylyl-glutamine synthase in the intracellular. MNXR20434_i (EC 2.7.7.42), encoded by MetaCyc_GJIB_444_MONOMER.
- 2 H(+) + diphosphate(3-) + AMP + a [tRNAIle2]-2-lysidine34 <-> a [tRNAIle2]-cytidine34 + ATP + L-lysinium(1+) in the intracellular. MNXR63196_i (EC 6.3.4.19), encoded by MetaCyc_GJIB_1952_MONOMER.
- diphosphate(3-) + AMP + a (R)-2-hydroxy straight chain 2,3,4-saturated fatty acyl CoA <-> CoA + ATP + a (R)-2-hydroxy straight chain 2,3,4-saturated fatty acid in the intracellular. MNXR64146_i (EC 6.2.1.-), no gene assigned.
- H(+) + H2O + 8-oxo-dGTP <-> 2 H(+) + diphosphate(3-) + 8-oxo-dGMP in the intracellular. 8-oxo-dGTP diphosphohydrolase (EC 3.6.1.55), encoded by MetaCyc_GJIB_333_MONOMER or MetaCyc_GJIB_1881_MONOMER.
- 2 trans,trans,cis-Geranylgeranyl diphosphate <-> 2 diphosphate(3-) + 15-cis-phytoene in the intracellular. MNXR62927_i (EC 2.5.1.32), encoded by MetaCyc_GJIB_1738_MONOMER.
- diphosphate(3-) + RNA <-> RNA + ribonucleoside triphosphate in the intracellular. MNXR14612_i (EC 2.7.7.48, 2.7.7.6), encoded by MetaCyc_GJIB_669_MONOMER or MetaCyc_GJIB_1047_MONOMER or MetaCyc_GJIB_1048_MONOMER or MetaCyc_GJIB_1049_MONOMER or MetaCyc_GJIB_1088_MONOMER.
- RNA + H2O <-> a 3' phosphooligonucleotide + nucleoside 3'-phosphate in the intracellular. MNXR61660_i (EC 3.1.27.1, 3.1.27.5), encoded by MetaCyc_GJIB_2250_MONOMER.
- RNA + H2O <-> a 3' phosphooligonucleotide + a 3'-phosphomononucleotide in the intracellular. MNXR61663_i (EC 3.1.27.3, 3.1.27.4), encoded by MetaCyc_GJIB_387_MONOMER.
- RNA + ribonucleoside diphosphate <-> RNA + phosphate in the intracellular. MNXR17217_i (EC 2.7.7.56, 2.7.7.8), encoded by MetaCyc_GJIB_2217_MONOMER or MetaCyc_GJIB_2831_MONOMER or MetaCyc_GJIB_665_MONOMER.
- H(+) + ATP + ribonucleoside diphosphate <-> ribonucleoside triphosphate + ADP in the intracellular. ATP:nucleoside-diphosphate phosphotransferase (EC 2.7.4.6), encoded by MetaCyc_GJIB_1387_MONOMER.
- a 2-methyl branched 2,3,4-saturated fatty acid: + CoA + ATP <-> a 2-methyl branched 2,3,4-saturated fatty acyl-CoA: + diphosphate(3-) + AMP in the intracellular. RXN66-483, encoded by MetaCyc_GJIB_148_MONOMER or MetaCyc_GJIB_309_MONOMER.
- diphosphate(3-) + AMP + linoleoyl-CoA(4-) <-> CoA + linoleate + ATP in the intracellular. MNXR2015_i (EC 6.2.1.3), encoded by MetaCyc_GJIB_148_MONOMER or MetaCyc_GJIB_309_MONOMER.
- diphosphate(3-) + AMP + a 3-methyl-branched 2,3,4-saturated fatty acyl-CoA <-> CoA + ATP + a 3-methyl-branched 2,3,4-saturated fatty acid in the intracellular. MNXR64141_i (EC 6.2.1.-), encoded by MetaCyc_GJIB_148_MONOMER or MetaCyc_GJIB_309_MONOMER.
- diphosphate(3-) + AMP + acyl-CoA <-> CoA + ATP + oleate in the intracellular. MNXR22988_i (EC 6.2.1.3), encoded by MetaCyc_GJIB_148_MONOMER or MetaCyc_GJIB_309_MONOMER.
- H2O + an all-trans-retinyl ester <-> oleate + all-trans-retinol in the intracellular. MNXR22237_i (EC 3.1.1.1), encoded by MetaCyc_GJIB_1993_MONOMER or MetaCyc_GJIB_2466_MONOMER.
- diphosphate(3-) + AMP + oleoyl-CoA(4-) <-> CoA + ATP + oleate in the intracellular. MNXR2010_i (EC 6.2.1.3), encoded by MetaCyc_GJIB_148_MONOMER or MetaCyc_GJIB_309_MONOMER.
- H2O + a dietary all-trans-retinyl ester <-> oleate + all-trans-retinol in the intracellular. MNXR62631_i (EC 3.1.1.3), encoded by MetaCyc_GJIB_1631_MONOMER or MetaCyc_GJIB_3680_MONOMER.
- diphosphate(3-) + AMP + 3-[(3aS,4S,7aS)-7a-methyl-1,5-dioxo-octahydro-1H-inden-4-yl]propanoyl-CoA <-> CoA + ATP + 9,17-dioxo-1,2,3,4,10,19-hexanorandrostan-5-oate in the intracellular. MNXR22341_i (EC 6.2.1.3), encoded by MetaCyc_GJIB_148_MONOMER or MetaCyc_GJIB_309_MONOMER.
- diphosphate(3-) + AMP + α-linolenoyl-CoA <-> CoA + ATP + alpha-linolenate in the intracellular. MNXR55347_i (EC 6.2.1.3), encoded by MetaCyc_GJIB_148_MONOMER or MetaCyc_GJIB_309_MONOMER.
- 2 H(+) + 3-oxocholest-4-en-26-oate + CoA + ATP <-> diphosphate(3-) + AMP + 3-oxocholest-4-en-26-oyl-CoA in the intracellular. MNXR62670_i (EC 6.2.1.3), encoded by MetaCyc_GJIB_148_MONOMER or MetaCyc_GJIB_309_MONOMER.
- diphosphate(3-) + AMP + eicosapentaenoyl-CoA <-> CoA + all-cis-5,8,11,14,17-icosapentaenoate + ATP in the intracellular. MNXR62726_i (EC 6.2.1.3), encoded by MetaCyc_GJIB_148_MONOMER or MetaCyc_GJIB_309_MONOMER.
- caprate + CoA + ATP <-> diphosphate(3-) + AMP + decanoyl-CoA in the intracellular. MNXR1994_i (EC 6.2.1.3), no gene assigned.
- diphosphate(3-) + AMP + a straight chain 2,3,4-saturated fatty acyl CoA <-> CoA + ATP + a straight chain 2,3,4-saturated fatty acid in the intracellular. MNXR64149_i (EC 6.2.1.-), no gene assigned.
- phytenate: C20H37O2 + ATP + CoA <-> phytenoyl-CoA: C41H68N7O17P3S + AMP + diphosphate(3-) in the intracellular. RXN66-480, encoded by MetaCyc_GJIB_148_MONOMER or MetaCyc_GJIB_309_MONOMER.
- pristanate + CoA + ATP <-> pristanoyl-CoA + diphosphate(3-) + AMP in the intracellular. RXN66-484, no gene assigned.
- diphosphate(3-) + (Z)-15-tetracosenoyl-CoA + AMP <-> CoA + ATP + nervonate in the intracellular. MNXR55353_i (EC 6.2.1.3), encoded by MetaCyc_GJIB_148_MONOMER or MetaCyc_GJIB_309_MONOMER.
- H(+) + MoO2-molybdopterin cofactor + GTP <-> diphosphate(3-) + Mo(VI)-molybdopterin guanine dinucleotide in the intracellular. MNXR63860_i (EC 2.7.7.77), encoded by MetaCyc_GJIB_780_MONOMER.
- 4-hydroxybenzoate + all-trans-Heptaprenyl diphosphate <-> diphosphate(3-) + 3-heptaprenyl-4-hydroxybenzoate in the intracellular. MNXR63715_i (EC 2.5.1.39), encoded by MetaCyc_GJIB_431_MONOMER.
- H(+) + diphosphate(3-) + 3-decaprenyl-4-hydroxybenzoate <-> 4-hydroxybenzoate + all-trans-decaprenyl diphosphate in the intracellular. MNXR56197_i (EC 2.5.1.39), encoded by MetaCyc_GJIB_431_MONOMER.
- 4-hydroxybenzoate + a polyisoprenyl diphosphate <-> diphosphate(3-) + a 4-hydroxy-3-polyprenylbenzoate in the intracellular. MNXR21421_i (EC 2.5.1.39), encoded by MetaCyc_GJIB_431_MONOMER.
- a biotinylated [BCCP monomer] + diphosphate(3-) + AMP <-> a [biotin-carboxyl-carrier protein monomer] + ATP + biotin in the intracellular. MNXR20176_i (EC 6.3.4.15), encoded by MetaCyc_GJIB_2749_MONOMER.
- H2O + dATP <-> H(+) + diphosphate(3-) + dAMP in the intracellular. MNXR3900_i (EC 3.6.1.-), encoded by MetaCyc_GJIB_2614_MONOMER.
- H(+) + a 1,2-diacylglycerol-3-phosphate + CTP(3-) <-> diphosphate(3-) + a CDP-2,3,4-saturated-diacylglycerol in the intracellular. MNXR63932_i (EC 2.7.7.41), encoded by MetaCyc_GJIB_1549_MONOMER.
- H(+) + 2 phosphate <-> diphosphate(3-) + H2O in the intracellular. diphosphate phosphohydrolase (EC 3.6.1.1), encoded by MetaCyc_GJIB_635_MONOMER.